Glycerolipid metabolism - Moraxella sp. K23
KEGG pathway morx00561
Organism: Moraxella sp. K23 (Prokaryotes > Bacteria > other Gammaproteobacteria > Moraxella)
The steps and any description are KEGG's general ones. This genome's genes are matched to them by orthology.
Only part of this genome's gene assignments is listed here.
Class: Metabolism > Lipid metabolism

Acylglycerol degradation (module M00098, partly present)
(1) Triacylglycerol => 1,2-Diacyl-sn-glycerol. Triacylglycerol + H2O <=> 1,2-Diacyl-sn-glycerol + Fatty acid (R02250, EC 3.1.1.3). Catalysed by triacylglycerol lipase: lipA_1 (MOXK23_03910).
(2) 1,2-Diacyl-sn-glycerol => 1-Acylglycerol. 1,2-Diacyl-sn-glycerol + H2O <=> 1-Acylglycerol + Fatty acid (R02687, EC 3.1.1.3). Catalysed by triacylglycerol lipase: lipA_1.
(3) 1-Acylglycerol => Glycerol. Reaction R01351.

Further reactions
- sn-Glycerol 3-phosphate => 1-Acyl-sn-glycerol 3-phosphate. sn-Glycerol 3-phosphate + Acyl-CoA <=> 1-Acyl-sn-glycerol 3-phosphate + CoA (R00851, EC 2.3.1.15). Catalysed by glycerol-3-phosphate O-acyltransferase: plsB (MOXK23_00880).
- Glycerol => sn-Glycerol 3-phosphate. ATP + Glycerol <=> ADP + sn-Glycerol 3-phosphate (R00847, EC 2.7.1.30). Catalysed by glycerol kinase: glpK (MOXK23_11930).
